Cardiolipin Biosynthesis CL(14:0/18:2(9Z,12Z)/18:4(6Z,9Z,12Z,15Z)/22:6(4Z,7Z,10Z,13Z,16Z,19Z)) (PW202877)

Organism: Homo sapiens
Category: Metabolic

Summary
Cardiolipin (CL) is an important component of the inner mitochondrial membrane where it constitutes about 20% of the total lipid composition. It is essential for the optimal function of numerous enzymes that are involved in mitochondrial energy metabolism (Wikipedia). Cardiolipin biosynthesis occurs mainly in the mitochondria, but there also exists an alternative synthesis route for CDP-diacylglycerol that takes place in the endoplasmic reticulum. This second route may supplement this pathway. All membrane-localized enzymes are coloured dark green in the image. First, dihydroxyacetone phosphate (or glycerone phosphate) from glycolysis is used by the cytosolic enzyme glycerol-3-phosphate dehydrogenase [NAD(+)] to synthesize sn-glycerol 3-phosphate. Second, the mitochondrial outer membrane enzyme glycerol-3-phosphate acyltransferase esterifies an acyl-group to the sn-1 position of sn-glycerol 3-phosphate to form 1-acyl-sn-glycerol 3-phosphate (lysophosphatidic acid or LPA). Third, the enzyme 1-acyl-sn-glycerol-3-phosphate acyltransferase converts LPA into phosphatidic acid (PA or 1,2-diacyl-sn-glycerol 3-phosphate) by esterifying an acyl-group to the sn-2 position of the glycerol backbone. PA is then transferred to the inner mitochondrial membrane to continue cardiolipin synthesis. Fourth, magnesium-dependent phosphatidate cytidylyltransferase catalyzes the conversion of PA into CDP-diacylglycerol. Fifth, CDP-diacylglycerol--glycerol-3-phosphate 3-phosphatidyltransferase synthesizes phosphatidylglycerophosphate (PGP). Sixth, phosphatidylglycerophosphatase and protein-tyrosine phosphatase dephosphorylates PGP to form phosphatidylglycerol (PG). Last, cardiolipin synthase catalyzes the synthesis of cardiolipin by transferring a phosphatidyl group from a second CDP-diacylglycerol to PG. It requires a divalent metal cation cofactor.

Reactions among these elements
1. Dihydroxyacetone phosphate + NADH => Glycerol 3-phosphate + NAD; catalysed by Glycerol-3-phosphate dehydrogenase [NAD(+)], cytoplasmic (GPD1)
2. CDP-DG(14:0/18:2(9Z,12Z)) + Glycerol 3-phosphate => PGP(14:0/18:2(9Z,12Z)) + Cytidine monophosphate; catalysed by CDP-diacylglycerol--glycerol-3-phosphate 3-phosphatidyltransferase, mitochondrial
3. Tetradecanoyl-CoA  + Glycerol 3-phosphate => Coenzyme A + LysoPA(14:0/0:0); catalysed by Glycerol-3-phosphate acyltransferase (GPAM), glycerol-3-phosphate acyltransferase
4. LysoPA(14:0/0:0) + Linoleoyl-CoA => Coenzyme A + PA(14:0/18:2(9Z,12Z)); catalysed by 1-Acyl-sn-glycerol-3-phosphate acyltransferase epsilon

Proteins
Glycerol-3-phosphate dehydrogenase [NAD(+)], cytoplasmic (GPD1, P21695); 1-Acyl-sn-glycerol-3-phosphate acyltransferase epsilon (AGPAT5, Q9NUQ2); Phosphatidate cytidylyltransferase 2 (CDS2, O95674); CDP-diacylglycerol--glycerol-3-phosphate 3-phosphatidyltransferase, mitochondrial (PGS1, Q32NB8); Phosphatidylglycerophosphatase and protein-tyrosine phosphatase 1 (PTPMT1, Q8WUK0); Cardiolipin synthase (CRLS1, Q9UJA2); Glycerol-3-phosphate acyltransferase

Genes in the diagram
GPAM

Metabolites
CDP-DG(14:0/18:2(9Z,12Z)); Coenzyme A; Cytidine monophosphate; Cytidine triphosphate; Dihydroxyacetone phosphate; Glycerol 3-phosphate; Hydrogen Ion; Linoleoyl-CoA; LysoPA(14:0/0:0); NAD; NADH; PA(14:0/18:2(9Z,12Z)); PG(16:0/16:0); PGP(14:0/18:2(9Z,12Z)); Phosphate; Pyrophosphate; Tetradecanoyl-CoA ; Water

References
PMID 16678169, PMID 21173190, PMID 22409430, PMID 16460752